Cardiolipin Biosynthesis CL(19:iso/16:0/19:iso/16:0) (SMP0676627)

Organism: Acidaminococcus fermentans DSM 20731
Category: Metabolite Pathway / Metabolic
Propagated by homology from SMP0631102

Summary
Phospholipids are membrane components in E. coli. The major phospholipids of E. coli are phosphatidylethanolamine, phosphatidylglycerol, and cardiolipin. All phospholipids contain sn-glycerol-3-phosphate esterified with fatty acids at the sn-1 and sn-2 positions. The reaction starts from a glycerone phosphate (dihydroxyacetone phosphate) produced in glycolysis. The glycerone phosphate is transformed into an sn-glycerol 3-phosphate (glycerol 3 phosphate) by NADPH-driven glycerol-3-phosphate dehydrogenase. sn-Glycerol 3-phosphate is transformed to a 1-acyl-sn-glycerol 3-phosphate (lysophosphatidic acid). This can be achieved by an sn-glycerol-3-phosphate acyltransferase that interacts either with a long-chain acyl-CoA or with an acyl-[acp]. The 1-acyl-sn-glycerol 3-phosphate is transformed into a 1,2-diacyl-sn-glycerol 3-phosphate (phosphatidic acid) through a 1-acylglycerol-3-phosphate O-acyltransferase. This compound is then converted into a CPD-diacylglycerol through a CTP phosphatidate cytididyltransferase. CPD-diacylglycerol can be transformed either into an L-1-phosphatidylserine or an L-1-phosphatidylglycerol-phosphate through a phosphatidylserine synthase or a phosphatidylglycerophosphate synthase, respectively. The L-1-phosphatidylserine transforms into L-1-phosphatidylethanolamine through a phosphatidylserine decarboxylase. On the other hand, L-1-phosphatidylglycerol-phosphate gets transformed into an L-1-phosphatidyl-glycerol through a phosphatidylglycerophosphatase. These 2 products combine to produce a cardiolipin and an ethanolamine. The L-1 phosphatidyl-glycerol can also interact with cardiolipin synthase resulting in a glycerol and a cardiolipin.